Pathway: Tryptophan metabolism - Pseudomonas sp. NS1(2017)
KEGG pathway psns00380
Organism: Pseudomonas sp. NS1(2017) (Prokaryotes > Bacteria > other Gammaproteobacteria > Pseudomonas)
Derived from the reference map by orthology, which does not show that the pathway is active here.
Only part of this genome's gene assignments is listed here.
Class: Metabolism > Amino acid metabolism

Tryptophan metabolism, tryptophan => kynurenine => 2-aminomuconate (module M00038, partly present)
1. L-Tryptophan => L-Formylkynurenine. L-Tryptophan + Oxygen <=> L-Formylkynurenine (R00678, EC 1.13.11.11). Catalysed by tryptophan 2,3-dioxygenase: kynA (CI807_00990).
2. L-Formylkynurenine => L-Kynurenine. L-Formylkynurenine + H2O <=> Formate + L-Kynurenine (R01959, EC 3.5.1.9). Catalysed by arylformamidase: kynB (CI807_00995).
3. L-Kynurenine => 3-Hydroxy-L-kynurenine. Reaction R01960.
4. 3-Hydroxy-L-kynurenine => 3-Hydroxyanthranilate. 3-Hydroxy-L-kynurenine + H2O <=> 3-Hydroxyanthranilate + L-Alanine (R02668, EC 3.7.1.3). Catalysed by kynureninase: kynU (CI807_00930).
5. 3-Hydroxyanthranilate => 2-Amino-3-carboxymuconate semialdehyde. 3-Hydroxyanthranilate + Oxygen <=> 2-Amino-3-carboxymuconate semialdehyde (R02665, EC 1.13.11.6). Catalysed by 3-hydroxyanthranilate 3,4-dioxygenase: CI807_01125.
6. 2-Amino-3-carboxymuconate semialdehyde => 2-Aminomuconate semialdehyde. 2-Amino-3-carboxymuconate semialdehyde <=> 2-Aminomuconate semialdehyde + CO2 (R04323, EC 4.1.1.45). Catalysed by aminocarboxymuconate-semialdehyde decarboxylase: CI807_01120.
7. 2-Aminomuconate semialdehyde => 2-Aminomuconate. 2-Aminomuconate semialdehyde + NAD+ + H2O <=> 2-Aminomuconate + H+ + NADH (R03889, EC 1.2.1.32). Catalysed by aminomuconate-semialdehyde/2-hydroxymuconate-6-semialdehyde dehydrogenase: CI807_01160.

Further reactions
3-Hydroxyanthranilate => Cinnavalininate. 2 3-Hydroxyanthranilate + 4 Oxygen <=> Cinnavalininate + 2 Superoxide + 2 Hydrogen peroxide + 2 H+ (R02670, EC 1.11.1.6). Catalysed by catalase: CI807_02120, CI807_02950, CI807_06810, CI807_17305, CI807_18010, CI807_25835.
L-Tryptophan => (Indol-3-yl)acetamide. L-Tryptophan + Oxygen <=> (Indol-3-yl)acetamide + CO2 + H2O (R00679, EC 1.13.12.3). Catalysed by tryptophan 2-monooxygenase: CI807_17390.
(Indol-3-yl)acetamide => Indole-3-acetate. (Indol-3-yl)acetamide + H2O <=> Indole-3-acetate + Ammonia (R03096, EC 3.5.1.4). Catalysed by amidase: CI807_13865, CI807_23685.
3-Indoleacetonitrile => Indole-3-acetate. 3-Indoleacetonitrile + 2 H2O <=> Indole-3-acetate + Ammonia (R03093, EC 3.5.5.1). Catalysed by nitrilase: CI807_20310.
L-Formylkynurenine => Formylanthranilate. L-Formylkynurenine + H2O <=> Formylanthranilate + L-Alanine (R03936, EC 3.7.1.3). Catalysed by kynureninase: kynU.
Formylanthranilate => Anthranilate. Formylanthranilate + H2O <=> Formate + Anthranilate (R00988, EC 3.5.1.9). Catalysed by arylformamidase: kynB.
L-Kynurenine => Anthranilate. L-Kynurenine + H2O <=> Anthranilate + L-Alanine (R00987, EC 3.7.1.3). Catalysed by kynureninase: kynU.
3-Hydroxykynurenamine => 4,8-Dihydroxyquinoline. 3-Hydroxykynurenamine + Oxygen <=> 4,8-Dihydroxyquinoline + Ammonia + Hydrogen peroxide (R04907, EC 1.4.3.4). Catalysed by monoamine oxidase: CI807_17795.
2-Oxoadipate => Glutaryl-CoA. 2-Oxoadipate + CoA + NAD+ <=> Glutaryl-CoA + CO2 + NADH + H+ (R01933, EC 1.2.1.-). Catalysed by dihydrolipoyl dehydrogenase: lpdA (CI807_16110), lpdA (CI807_26660); 2-oxoglutarate dehydrogenase E2 component (dihydrolipoamide succinyltransferase): CI807_16105.
Glutaryl-CoA => Crotonoyl-CoA. Glutaryl-CoA + Electron-transferring flavoprotein <=> Crotonoyl-CoA + Reduced electron-transferring flavoprotein + CO2 (R02488, EC 1.3.8.6). Catalysed by glutaryl-CoA dehydrogenase: CI807_07025.
Crotonoyl-CoA => (S)-3-Hydroxybutanoyl-CoA. (S)-3-Hydroxybutanoyl-CoA <=> Crotonoyl-CoA + H2O (R03026, EC 4.2.1.17). Catalysed by enoyl-CoA hydratase: CI807_22540, CI807_27595; 3-hydroxyacyl-CoA dehydrogenase / enoyl-CoA hydratase / 3-hydroxybutyryl-CoA epimerase: CI807_29515; 3-hydroxyacyl-CoA dehydrogenase / enoyl-CoA hydratase / 3-hydroxybutyryl-CoA epimerase / enoyl-CoA isomerase: fadB (CI807_14630).
(S)-3-Hydroxybutanoyl-CoA => Acetoacetyl-CoA. (S)-3-Hydroxybutanoyl-CoA + NAD+ <=> Acetoacetyl-CoA + NADH + H+ (R01975, EC 1.1.1.35). Catalysed by 3-hydroxyacyl-CoA dehydrogenase / enoyl-CoA hydratase / 3-hydroxybutyryl-CoA epimerase: CI807_29515; 3-hydroxyacyl-CoA dehydrogenase / enoyl-CoA hydratase / 3-hydroxybutyryl-CoA epimerase / enoyl-CoA isomerase: fadB.
Acetoacetyl-CoA => Acetyl-CoA. 2 Acetyl-CoA <=> CoA + Acetoacetyl-CoA (R00238, EC 2.3.1.9). Catalysed by acetyl-CoA C-acetyltransferase: CI807_09990, CI807_22550, CI807_24040, CI807_26545, CI807_29520.
2-Aminomuconate => gamma-Oxalocrotonate. 2-Aminomuconate + H2O <=> gamma-Oxalocrotonate + Ammonia (R03887, EC 3.5.99.5). Catalysed by 2-aminomuconate deaminase: CI807_01130.
5-Hydroxy-N-formylkynurenine => 5-Hydroxykynurenine. 5-Hydroxy-N-formylkynurenine + H2O <=> 5-Hydroxykynurenine + Formate (R04911, EC 3.5.1.9). Catalysed by arylformamidase: kynB.
5-Hydroxykynurenamine => 4,6-Dihydroxyquinoline. 5-Hydroxykynurenamine + H2O + Oxygen <=> 4,6-Dihydroxyquinoline + Ammonia + Hydrogen peroxide + H2O (R04908, EC 1.4.3.4). Catalysed by monoamine oxidase: CI807_17795.
Serotonin => 5-Hydroxyindoleacetaldehyde. Serotonin + H2O + Oxygen <=> 5-Hydroxyindoleacetaldehyde + Ammonia + Hydrogen peroxide (R02908, EC 1.4.3.4). Catalysed by monoamine oxidase: CI807_17795.
Tryptamine => Indole-3-acetaldehyde. Tryptamine + H2O + Oxygen <=> Indole-3-acetaldehyde + Ammonia + Hydrogen peroxide (R02173, EC 1.4.3.4). Catalysed by monoamine oxidase: CI807_17795.
